Pathway: Acarbose and validamycin biosynthesis - Enterobacter sp. LU1
KEGG pathway entl00525
Organism: Enterobacter sp. LU1 (Prokaryotes > Bacteria > Enterobacteria > Enterobacter)
The steps and any description are KEGG's general ones. This genome's genes are matched to them by orthology.
Only part of this genome's gene assignments is listed here.
Class: Metabolism > Biosynthesis of other secondary metabolites

## Reactions
dTDP-glucose => dTDP-4-oxo-6-deoxy-D-glucose. dTDP-glucose <=> dTDP-4-oxo-6-deoxy-D-glucose + H2O (R06513, EC 4.2.1.46). Catalysed by dTDP-glucose 4,6-dehydratase: rfbB (FZF21_18430).
